One subsystem of ecoli_isobutanol (extrevaro/StrainDesignPipeline), a genome-scale metabolic model of an organism or community that the file does not name: 18 reactions and 17 genes.
The model file names no subsystems; reactions are grouped by the subsystem or pathway that their identifiers have in BiGG, VMH, KEGG or MetaCyc, so a group may be only a fragment of its pathway.

1. 4-hydroxy-L-threonine aldolase
   4 Hydroxy L threonine <-> Glycine + Glycolaldehyde  (cytosol)
   Genes: ECW_m0979

2. glycine hydroxymethyltransferase reversible, EC 2.1.2.1
   L_Serine + 5 6 7 8 Tetrahydrofolate <-> H2O + 5 10 Methylenetetrahydrofolate + Glycine  (cytosol)
   Genes: ECW_m2777

3. glycine C acetyltransferase, EC 2.3.1.29, 2.3.1.37
   Glycine + Acetyl_CoA <-> L 2 Amino 3 oxobutanoate + Coenzyme_A  (cytosol)
   Genes: ECW_m3896

4. (S)-alpha-hydroxyglutarate dehydrogenase, EC 1.1.1.272, 1.1.1.399, 1.1.1.
   NAD+ + (S)-2-Hydroxyglutarate <-> 2_Oxoglutarate + H+ + Nicotinamide adenine dinucleotide reduced  (cytosol)
   Genes: ECW_m3168

5. (R)-alpha-hydroxyglutarate dehydrogenase
   NAD+ + (R)-2-Hydroxyglutarate <-> 2_Oxoglutarate + H+ + Nicotinamide adenine dinucleotide reduced  (cytosol)
   Genes: ECW_m3168

6. D serine dehydrogenase
   D_Serine + NADP+ <-> H+ + Nicotinamide adenine dinucleotide phosphate reduced + 2 Aminomalonate semialdehyde  (cytosol)
   Genes: ECW_m1675

7. L serine dehydrogenase, EC 1.1.1.276
   L_Serine + NADP+ <-> H+ + Nicotinamide adenine dinucleotide phosphate reduced + 2 Aminomalonate semialdehyde  (cytosol)
   Genes: ECW_m1675

8. glycerate kinase, EC 2.7.1.165, 2.7.1.31
   R Glycerate + ATP -> ADP + H+ + D Glycerate 2 phosphate  (cytosol)
   Genes: ECW_m3392

9. N methyltryptophan oxidase, EC 1.5.3.2
   H2O + O2 + N_Methyltryptophan -> Hydrogen_peroxide + Formaldehyde + L_Tryptophan  (cytosol)
   Genes: ECW_m1166

10. phosphoglycerate dehydrogenase, EC 1.1.1.95
   3 Phospho D glycerate + NAD+ -> 3_Phosphohydroxypyruvate + H+ + Nicotinamide adenine dinucleotide reduced  (cytosol)
   Genes: ECW_m3168

11. phosphoserine transaminase, EC 2.6.1.52
   3_Phosphohydroxypyruvate + L_Glutamate -> 2_Oxoglutarate + O Phospho L serine  (cytosol)
   Genes: ECW_m1017

12. phosphoserine phosphatase L serine, EC 3.1.3.3
   H2O + O Phospho L serine -> Phosphate + L_Serine  (cytosol)
   Genes: ECW_m4750

13. L serine deaminase, EC 4.3.1.15, 4.3.1.17, 4.3.1.19
   L_Serine -> Ammonium + Pyruvate  (cytosol)
   Genes: ECW_m3381 or ECW_m1984 or ECW_m3007 or ECW_m4007

14. phospho L serine phosphatase periplasmic, EC 3.1.3.3
   H2O + O Phospho L serine -> Phosphate + L_Serine  (periplasm)
   Genes: ECW_m4420

15. sarcosine oxidase, EC 1.5.3.1
   H2O + Sarcosine + O2 -> Hydrogen_peroxide + Formaldehyde + Glycine  (cytosol)
   Genes: ECW_m1166

16. D serine deaminase, EC 4.3.1.18
   D_Serine -> Ammonium + Pyruvate  (cytosol)
   Genes: ECW_m2599

17. S-2-hydroxyglutarate oxidase
   O2 + (S)-2-Hydroxyglutarate -> 2_Oxoglutarate + Hydrogen_peroxide  (cytosol)
   Genes: ECW_m2857

18. L threonine dehydrogenase, EC 1.1.1.103
   L_Threonine + NAD+ -> H+ + L 2 Amino 3 oxobutanoate + Nicotinamide adenine dinucleotide reduced  (cytosol)
   Genes: ECW_m3895

Subsystem: Glycine and Serine Metabolism